Common Pathway For Synthesis of Aromatic Compounds (DAHP synthase to chorismate) in Geobacter sulfurreducens PCA
Subsystem of Geobacter_sulfurreducens_PCA_SEED_model (yw595/SEED), a genome-scale metabolic model of Geobacter sulfurreducens PCA. It holds 7 reactions and 8 genes.

- NADP + Shikimate <-> NADPH + H+ + 3-Dehydroshikimate in the cytosol. Shikimate:NADP+ 5-oxidoreductase (EC 1.1.1.282), encoded by peg.1479.
- H2O + Phosphoenolpyruvate + D-Erythrose4-phosphate -> Phosphate + H+ + DAHP in the cytosol. Phosphoenolpyruvate:D-erythrose-4-phosphate (EC 4.1.2.15), encoded by (peg.2278) or (peg.3311).
- DAHP -> Phosphate + H+ + 5-Dehydroquinate in the cytosol. 2-Dehydro-3-deoxy-D-arabino-heptonate 7-phosphate phosphate-lyase (EC 4.2.3.4), encoded by peg.2012.
- 5-Dehydroquinate -> H2O + 3-Dehydroshikimate in the cytosol. 3-Dehydroquinate hydro-lyase (EC 4.2.1.10), encoded by peg.2009.
- ATP + Shikimate <-> ADP + 3-phosphoshikimate in the cytosol. ATP:shikimate 3-phosphotransferase (EC 2.7.1.71), encoded by peg.2013.
- Phosphoenolpyruvate + 3-phosphoshikimate <-> Phosphate + H+ + 5-O--1-Carboxyvinyl-3-phosphoshikimate in the cytosol. Phosphoenolpyruvate:3-phosphoshikimate (EC 2.5.1.19), encoded by peg.2589.
- 5-O--1-Carboxyvinyl-3-phosphoshikimate -> Phosphate + H+ + Chorismate in the cytosol. 5-O-(1-Carboxyvinyl)-3-phosphoshikimate phosphate-lyase (EC 4.2.3.5), encoded by peg.2014.